A KEGG organism pathway
Organism: Listeria monocytogenes WSLC1001 (serotype 1/2a) (Prokaryotes > Bacteria > Bacilli > Listeria)
Derived from the reference map by orthology, which does not show that the pathway is active here.

[Reactions]
- D-Ornithine <=> 5-Amino-2-oxopentanoic acid. D-Ornithine + 2-Oxo acid <=> 5-Amino-2-oxopentanoic acid + D-Amino acid (R02459, EC 2.6.1.21). Catalysed by D-alanine transaminase: AX10_02185.
- D-Arginine <=> 5-Guanidino-2-oxopentanoate. D-Arginine + 2-Oxo acid <=> 5-Guanidino-2-oxopentanoate + D-Amino acid (R02924, EC 2.6.1.21). Catalysed by D-alanine transaminase: AX10_02185.
- L-Alanine <=> D-Alanine (R00401, EC 5.1.1.1). Catalysed by alanine racemase: AX10_12965.
- D-Alanine <=> Pyruvate. D-Alanine + 2-Oxoglutarate <=> Pyruvate + D-Glutamate (R01148, EC 2.6.1.21). Catalysed by D-alanine transaminase: AX10_02185.
- D-Alanine => D-Alanyl-D-alanine. ATP + 2 D-Alanine <=> ADP + Orthophosphate + D-Alanyl-D-alanine (R01150, EC 6.3.2.4). Catalysed by D-alanine-D-alanine ligase: ddl (AX10_12805).
- D-Alanine <=> Pyruvate. D-Amino acid + Pyruvate <=> 2-Oxo acid + D-Alanine (R01344, EC 2.6.1.21). Catalysed by D-alanine transaminase: AX10_02185.
- D-Alanine => O-D-Alanyl-poly(ribitol phosphate). ATP + D-Alanine + Poly(ribitol phosphate) <=> AMP + Diphosphate + O-D-Alanyl-poly(ribitol phosphate) (R02718, EC 6.1.1.13). Catalysed by D-alanine--poly(phosphoribitol) ligase subunit 1: AX10_13435; D-alanine--poly(phosphoribitol) ligase subunit 2: AX10_13425.
- D-Glutamine => D-Glutamate. D-Glutamine + H2O <=> D-Glutamate + Ammonia (R01579, EC 3.5.1.2). Catalysed by phosphoribosylformylglycinamidine synthase subunit PurQ / glutaminase: AX10_03060.
- D-Glutamate => UDP-N-acetylmuramoyl-L-alanyl-D-glutamate. ATP + UDP-N-acetylmuramoyl-L-alanine + D-Glutamate <=> ADP + Orthophosphate + UDP-N-acetylmuramoyl-L-alanyl-D-glutamate (R02783, EC 6.3.2.9). Catalysed by UDP-N-acetylmuramoylalanine--D-glutamate ligase: murD (AX10_04420).
- L-Glutamate <=> D-Glutamate (R00260, EC 5.1.1.3). Catalysed by glutamate racemase: AX10_14690.
- D-Phenylalanine <=> Phenylpyruvate. D-Phenylalanine + 2-Oxoglutarate <=> Phenylpyruvate + D-Glutamate (R01582, EC 2.6.1.21). Catalysed by D-alanine transaminase: AX10_02185.
- LL-2,6-Diaminoheptanedioate <=> meso-2,6-Diaminoheptanedioate (R02735, EC 5.1.1.7). Catalysed by diaminopimelate epimerase: AX10_04330.
- meso-2,6-Diaminoheptanedioate => L-Lysine. meso-2,6-Diaminoheptanedioate <=> L-Lysine + CO2 (R00451, EC 4.1.1.20). Catalysed by diaminopimelate decarboxylase: AX10_03995.
- D-Lysine => 6-Amino-2-oxohexanoate. D-Lysine + 2-Oxo acid <=> 6-Amino-2-oxohexanoate + D-Amino acid (R02851, EC 2.6.1.21). Catalysed by D-alanine transaminase: AX10_02185.

Name of this pathway: D-Amino acid metabolism - Listeria monocytogenes WSLC1001 (serotype 1/2a)
KEGG pathway lmow00470
Class: Metabolism > Metabolism of other amino acids
